Cardiolipin Biosynthesis CL(10:0/11:0/i-14:0/18:0) (SMP0598123)

Organism: Rattus norvegicus
Category: Metabolite Pathway / Metabolic
Propagated by homology from SMP0176289

Description
Cardiolipin (CL) is an important component of the inner mitochondrial membrane where it constitutes about 20% of the total lipid composition. It is essential for the optimal function of numerous enzymes that are involved in mitochondrial energy metabolism (Wikipedia). Cardiolipin biosynthesis occurs mainly in the mitochondria, but there also exists an alternative synthesis route for CDP-diacylglycerol that takes place in the endoplasmic reticulum. This second route may supplement this pathway. All membrane-localized enzymes are coloured dark green in the image. First, dihydroxyacetone phosphate (or glycerone phosphate) from glycolysis is used by the cytosolic enzyme glycerol-3-phosphate dehydrogenase [NAD(+)] to synthesize sn-glycerol 3-phosphate. Second, the mitochondrial outer membrane enzyme glycerol-3-phosphate acyltransferase esterifies an acyl-group to the sn-1 position of sn-glycerol 3-phosphate to form 1-acyl-sn-glycerol 3-phosphate (lysophosphatidic acid or LPA). Third, the enzyme 1-acyl-sn-glycerol-3-phosphate acyltransferase converts LPA into phosphatidic acid (PA or 1,2-diacyl-sn-glycerol 3-phosphate) by esterifying an acyl-group to the sn-2 position of the glycerol backbone. PA is then transferred to the inner mitochondrial membrane to continue cardiolipin synthesis. Fourth, magnesium-dependent phosphatidate cytidylyltransferase catalyzes the conversion of PA into CDP-diacylglycerol. Fifth, CDP-diacylglycerol--glycerol-3-phosphate 3-phosphatidyltransferase synthesizes phosphatidylglycerophosphate (PGP). Sixth, phosphatidylglycerophosphatase and protein-tyrosine phosphatase dephosphorylates PGP to form phosphatidylglycerol (PG). Last, cardiolipin synthase catalyzes the synthesis of cardiolipin by transferring a phosphatidyl group from a second CDP-diacylglycerol to PG. It requires a divalent metal cation cofactor.

References
PMID 15057822, PMID 22673903, PMID 15489334, PMID 15632090